One subsystem of Path2Models BMID000000142334, a genome-scale metabolic model of Shigella flexneri serotype X (strain 2002017): 13 reactions and 11 genes.
The model assigns no subsystems; reactions are grouped by the KEGG pathway of their KEGG reaction, so a group may be only a fragment of its pathway. Arrows are two-way because the pipeline did not curate directions.

reaction | equation | compartment | EC | gene rule | PMID
L-cysteine:[ThiI] sulfurtransferase | L-cysteine zwitterion + [Enzyme]-cysteine <-> L-alanine zwitterion + [Enzyme]-S-sulfanylcysteine | intracellular | 2.8.1.7 | SFxv_1917 or SFxv_2833 | -
R07461 | [Enzyme]-S-sulfanylcysteine + C15813 <-> C15814 | intracellular | - | SFxv_0400 | -
ATP:4-methyl-5-(2-hydroxyethyl)-thiazole 2-phosphotransferase | H(+) + ADP + 4-methyl-5-(2-phosphonatooxyethyl)thiazole(2-) <-> ATP + 5-(2-hydroxyethyl)-4-methylthiazole | intracellular | 2.7.1.50 | SFxv_2394 | -
ATP:4-amino-2-methyl-5-phosphomethylpyrimidine phosphotransferase | 2-Methyl-4-amino-5-hydroxymethylpyrimidine diphosphate + ADP <-> ATP + 4-amino-2-methyl-5-phosphonatomethylpyrimidine(2-) | intracellular | 2.7.4.7 | SFxv_2393 | -
ATP:4-amino-5-hydroxymethyl-2-methylpyrimidine 5-phosphotransferase | H(+) + ADP + 4-amino-2-methyl-5-phosphonatomethylpyrimidine(2-) <-> ATP + 4-amino-5-hydroxymethyl-2-methylpyrimidine | intracellular | 2.7.1.49 | SFxv_2393 | -
R03472 | 4-amino-5-hydroxymethyl-2-methylpyrimidine <-> 5-amino-1-(5-phosphonato-D-ribosyl)imidazol-3-ium | intracellular | - | SFxv_4433 | -
2-methyl-4-amino-5-hydroxymethylpyrimidine-diphosphate:4-methyl-5-(2-phosphoethyl)-thiazole 2-methyl-4-aminopyridine-5-methenyltransferase | H(+) + 2-Methyl-4-amino-5-hydroxymethylpyrimidine diphosphate + 4-methyl-5-(2-phosphonatooxyethyl)thiazole(2-) <-> diphosphate(3-) + thiamine(1+) monophosphate(2-) | intracellular | 2.5.1.3 | SFxv_4432 | -
ATP:[ThiS] adenylyltransferase | diphosphate(3-) + C15813 <-> C15810 + ATP | intracellular | 2.7.7.73 | SFxv_4431 | -
ATP:thiamin-phosphate phosphotransferase | ATP + thiamine(1+) monophosphate(2-) <-> ADP + Thiamine diphosphate | intracellular | 2.7.4.16 | SFxv_0394 | -
Thiamin diphosphate phosphohydrolase | H2O + Thiamine diphosphate <-> H(+) + thiamine(1+) monophosphate(2-) + phosphate | intracellular | 3.6.1.15 | SFxv_0394 | -
ATP:thiamine phosphotransferase | H(+) + thiamine(1+) monophosphate(2-) + ADP <-> ATP + Thiamine | intracellular | 2.7.1.89 | SFxv_1263 | -
thiamin monophosphate phosphohydrolase | H2O + thiamine(1+) monophosphate(2-) <-> phosphate + Thiamine | intracellular | 3.1.3.- | SFxv_1263 | -
1-Deoxy-D-xylulose-5-phosphate pyruvate-lyase (carboxylating) | H(+) + pyruvate + D-glyceraldehyde 3-phosphate <-> CO(2) + 1-deoxy-D-xylulose 5-phosphate(2-) | intracellular | 2.2.1.7 | SFxv_0397 | -

Genes: SFxv_0394, SFxv_1263, SFxv_0400, SFxv_1917, SFxv_2833, SFxv_4431, SFxv_4433, SFxv_2394, SFxv_2393, SFxv_4432, SFxv_0397

Subsystem: Thiamine metabolism